Organism: Bos taurus
Category: Metabolic
Propagated by homology from PW024588

Description
A triglyceride (TG, triacylglycerol, TAG, or triacylglyceride) is an ester derived from glycerol and three fatty acids. Triglycerides are the main constituents of body fat in humans and other animals, as well as vegetable fat. They are also present in the blood to enable the bidirectional transference of adipose fat and blood glucose from the liver, and are a major component of human skin oils. (Wikipedia) De novo biosynthesis of triglycerides is also known as the phosphatidic acid pathway, and it is mainly associated with the liver and adipose tissue. All membrane-localized enzymes are coloured dark green in the image. First, dihydroxyacetone phosphate (or glycerone phosphate) from glycolysis is used by the cytosolic enzyme glycerol-3-phosphate dehydrogenase [NAD(+)] to synthesize sn-glycerol 3-phosphate. Second, the mitochondrial outer membrane enzyme glycerol-3-phosphate acyltransferase esterifies an acyl-group to the sn-1 position of sn-glycerol 3-phosphate to form 1-acyl-sn-glycerol 3-phosphate (lysophosphatidic acid or LPA). The next three steps are localized to the endoplasmic reticulum membrane. The enzyme 1-acyl-sn-glycerol-3-phosphate acyltransferase converts LPA into phosphatidic acid (1,2-diacyl-sn-glycerol 3-phosphate) by esterifying an acyl-group to the sn-2 position of the glycerol backbone. Next, magnesium-dependent phosphatidate phosphatase catalyzes the conversion of phosphatidic acid into diacylglycerol. Last, the enzyme diacylglycerol O-acyltransferase synthesizes triacylglycerol from diacylglycerol and a fatty acyl-CoA.

Reactions among these elements
1. Dihydroxyacetone phosphate + NADH => Glycerol 3-phosphate + NAD; catalysed by Glycerol-3-phosphate dehydrogenase [NAD(+)], cytoplasmic (GPD1)
2. Erucoyl-CoA + Glycerol 3-phosphate => Coenzyme A + LysoPA(22:1(13Z)/0:0); catalysed by Glycerol-3-phosphate acyltransferase (GNPAT)
3. LysoPA(22:1(13Z)/0:0) + Stearidonoyl-CoA => Coenzyme A + PA(22:1(13Z)/18:4(6Z,9Z,12Z,15Z)); catalysed by 1-Acyl-sn-glycerol-3-phosphate acyltransferase
4. PA(22:1(13Z)/18:4(6Z,9Z,12Z,15Z)) + Water => DG(22:1(13Z)/18:4(6Z,9Z,12Z,15Z)/0:0) + Phosphate; catalysed by Phosphatidate phosphatase
5. DG(22:1(13Z)/18:4(6Z,9Z,12Z,15Z)/0:0) + Adrenoyl-CoA => TG(22:1(13Z)/18:4(6Z,9Z,12Z,15Z)/22:4(7Z,10Z,13Z,16Z)) + Coenzyme A; catalysed by Diacylglycerol O-acyltransferase

Proteins
Glycerol-3-phosphate dehydrogenase [NAD(+)], cytoplasmic (GPD1, Q5EA88)

Metabolites
Adrenoyl-CoA; Coenzyme A; DG(22:1(13Z)/18:4(6Z,9Z,12Z,15Z)/0:0); Dihydroxyacetone phosphate; Erucoyl-CoA; Glycerol 3-phosphate; Hydrogen Ion; LysoPA(22:1(13Z)/0:0); NAD; NADH; PA(22:1(13Z)/18:4(6Z,9Z,12Z,15Z)); Phosphate; Stearidonoyl-CoA; TG(22:1(13Z)/18:4(6Z,9Z,12Z,15Z)/22:4(7Z,10Z,13Z,16Z)); Water

Pathway: De Novo Triacylglycerol Biosynthesis TG(22:1(13Z)/18:4(6Z,9Z,12Z,15Z)/22:4(7Z,10Z,13Z,16Z)) (PW157889)